23973 (SBRG/Pseudomonas_putida_GEMs): Alternate Carbon and Nitrogen source, Amines and Polyamines Metabolism
Organism: an organism or community that the file does not name
28 reactions and 41 genes.
The model file names no subsystems; reactions are grouped by the subsystem or pathway that their identifiers have in BiGG, VMH, KEGG or MetaCyc, so a group may be only a fragment of its pathway.

1. betaine aldehyde dehydrogenase (BETALDHy), EC 1.2.1.8
   Betaine aldehyde + H2O + NADP+ → Glycine betaine + 2 H+ + NADPH  (cytosol)
   Genes: PP_5063

2. Glycine betaine demethylase (GBDM)
   Glycine betaine + H2O + O2 → N,N-Dimethylglycine + Formaldehyde + Hydrogen peroxide  (cytosol)
   Genes: PP_0310 and PP_0311

3. dimethylglycine dehydrogenase (DMGDH2), EC 1.5.99.2
   N,N-Dimethylglycine + H2O + NAD+ ⇌ Formaldehyde + H+ + NADH + Sarcosine  (cytosol)
   Genes: PP_0315 and PP_0316

4. sarcosine oxidase tetrahydrofolate dependent (SARCOX2), EC 1.5.3.1
   O2 + Sarcosine + 5,6,7,8-Tetrahydrofolate → Glycine + Hydrogen peroxide + 5,10-Methylenetetrahydrofolate  (cytosol)
   Genes: PP_0323 and PP_0324 and PP_0325 and PP_0326

5. choline sulphatase (CHOLSH), EC 3.1.6.6
   Choline sulfate + H2O → Choline + H+ + Sulfate  (cytosol)
   Genes: PP_0077

6. Creatinase (CREAT), EC 3.5.3.3
   Creatine cytosol + H2O → Sarcosine + Urea  (cytosol)
   Genes: PP_3667

7. carnitine 3 dehydrogenase (CRNDH)
   L-Carnitine + NAD+ → 3 dehydrocarnitine + H+ + NADH  (cytosol)
   Genes: PP_0302

8. 3 oxoacid CoA transferase Succinyl CoA dehydrocarnitine (OCOAT4), EC 2.8.3.5
   3 dehydrocarnitine + Succinyl-CoA → 3 dehydrocarnitine coenzyme A + Succinate  (cytosol)
   Genes: PP_3122 and PP_3123

9. Glycine betaine CoA C acetyltransferase (GLYBACT1r), EC 2.3.1.9
   CoA + 3 dehydrocarnitine coenzyme A ⇌ Acetyl-CoA + Glycine betaine coenzyme A  (cytosol)
   Genes: PP_2051 or PP_4636 or PP_0303

10. Glycine betaine CoA thioesterase (GLYBCOAT)
   Glycine betaine coenzyme A + H2O → CoA + Glycine betaine + H+  (cytosol)
   Genes: PP_0301

11. Creatinine iminohydrolase (CRTNIH), EC 3.5.4.21
   Creatinine + H2O + H+ → N Methylhydantoin + Ammonium  (cytosol)
   Genes: codA

12. N methylhydantoinase ATP hydrolysing (NMTHDA), EC 3.5.2.14
   ATP + 2 H2O + N Methylhydantoin → N Carbamoylsarcosine + ADP + 2 H+ + Phosphate  (cytosol)
   Genes: oplA and oplB

13. N carbamoylsarcosine amidohydrolase (CARBSARAH), EC 3.5.1.59
   N Carbamoylsarcosine + H2O + 2 H+ → CO2 + Ammonium + Sarcosine  (cytosol)
   Genes: PP_3941

14. 1 4 diguanidinobutane amidinohydrolase (DGBUTNH), EC 3.5.3.20
   1 4 Diguanidinobutane + H2O → Agmatine + Urea  (cytosol)

15. guanidinoacetase (GACH), EC 3.5.3.2
   Guanidinoacetate + H2O → Glycine + Urea  (cytosol)

16. guanidinovalerate amidinohydrolase (GPTNH)
   Delta Guanidinovaleric acid + H2O → 5-Aminopentanoate + Urea  (cytosol)

17. Putrescine Transaminase pyruvate (PTRCTA2), EC 2.6.1.29
   Putrescine + Pyruvate → 4-Aminobutanal + L-Alanine  (cytosol)
   Genes: PP_5182 or PP_2180

18. gamma glutamyl delta amino valeric acid hydrolase (GG15DAPAH)
   Gamma glutamyl gamma delta Aminovalerate acid + H2O → 5-Aminopentanoate + L-Glutamate  (cytosol)
   Genes: PP_3598 or PP_5298 or PP_2179 or PP_1842

19. gamma glutamyl cadaverine synthase (GG15DAPS)
   1,5-Diaminopentane + ATP + L-Glutamate → ADP + Gamma glutamyl cadaverine synthase + H+ + Phosphate  (cytosol)
   Genes: PP_3148 or PP_5184 or PP_4399 or PP_2178 or PP_5299 or PP_5183 or PP_4547

20. gamma glutamyl cadaverine oxidase (GG15DAPO)
   Gamma glutamyl cadaverine synthase + H2O + O2 → Gamma glutamyl delta Aminopentanal + Hydrogen peroxide + Ammonium  (cytosol)
   Genes: PP_2448 or PP_4548 or PP_3146 or PP_5273 or PP_4020

21. gamma glutamyl delta aminovalerate dehydrogenase (GG15DAPDxr)
   Gamma glutamyl delta Aminopentanal + H2O + NAD+ ⇌ Gamma glutamyl gamma delta Aminovalerate acid + 2 H+ + NADH  (cytosol)
   Genes: PP_5278

22. gamma glutamyl diaminopropane synthase (GGDAPS)
   1 3 Diaminopropane + ATP + L-Glutamate → ADP + Gamma glutamyl diaminopropane + H+ + Phosphate  (cytosol)
   Genes: PP_4547 or PP_3148 or PP_5184 or PP_5183 or PP_5299 or PP_2178 or PP_4399

23. gamma glutamyl diaminopropane oxidase (GGDAPO)
   Gamma glutamyl diaminopropane + H2O + O2 → Gamma glutamyl beta Aminopropion aldehyde + Hydrogen peroxide + Ammonium  (cytosol)
   Genes: PP_4548

24. gamma glutamyl beta aminopropionate dehydrogenase (GGDAPDxr)
   Gamma glutamyl beta Aminopropion aldehyde + H2O + NAD+ ⇌ gamma glutamyl gamma beta Aminopropionate + 2 H+ + NADH  (cytosol)
   Genes: PP_5278

25. gamma glutamyl beta aminopropionic acid hydrolase (GGDAPAH)
   gamma glutamyl gamma beta Aminopropionate + H2O → Beta-Alanine + L-Glutamate  (cytosol)
   Genes: PP_3598 or PP_2179 or PP_1842 or PP_5298

26. gamma glutamyl spermidine synthase (GGSPMDS)
   ATP + L-Glutamate + Spermidine → ADP + Gamma glutamyl spermidine + H+ + Phosphate  (cytosol)
   Genes: PP_3148

27. gamma glutamyl spermidine oxidase (GGSPMDO)
   Gamma glutamyl spermidine + H2O + O2 → 1 3 Diaminopropane + Gamma-glutamyl-gamma-butyraldehyde + Hydrogen peroxide  (cytosol)
   Genes: PP_3146 or PP_4020 or PP_4548 or PP_2448 or PP_5273

28. gamma glutamyl gamma aminobutyric acid dehydrogenase (GGGABADxr)
   Gamma-glutamyl-gamma-butyraldehyde + H2O + NAD+ ⇌ Gamma-glutamyl-gamma aminobutyric acid + 2 H+ + NADH  (cytosol)
   Genes: PP_5278